One subsystem of Generated by homology with MetaCyc database (JunGeng/Microbiota-D3), a genome-scale metabolic model of Streptococcus vestibularis ATCC 49124: 6 reactions and 5 genes.

reaction | equation | compartment | EC | gene rule | PMID
enolase;phosphoglycerate enolase;phosphopyruvate hydratase | 2-phospho-D-glycerate <-> phosphoenolpyruvate + H2O | system | 4.2.1.11 | eno | -
pyruvate kinase | ADP + phosphoenolpyruvate + H+ -> ATP + pyruvate | system | 2.7.1.40 | WP_003092634.1 | -
transketolase;D-fructose 6-phosphate:D-glyceraldehyde-3-phosphate glycolaldehydetransferase | D-erythrose 4-phosphate + D-xylulose 5-phosphate <-> beta-D-fructofuranose 6-phosphate + D-glyceraldehyde 3-phosphate | system | 2.2.1.1 | WP_003097959.1 | -
transketolase;sedoheptulose-7-phosphate:D-glyceraldehyde-3-phosphate glycoaldehyde transferase | Sedoheptulose7-phosphate + D-glyceraldehyde 3-phosphate <-> ribose-5-phosphate + D-xylulose 5-phosphate | system | 2.2.1.1 | WP_003097959.1 | -
ribose-5-phosphate isomerase;ribose-5-phosphate isomerase A;ribose 5-phosphate isomerase | ribose-5-phosphate <-> D-ribulose 5-phosphate | system | 5.3.1.6 | WP_037621453.1 | -
ribulose-phosphate 3-epimerase;ribulose phosphate 3-epimerase;pentose-5-phosphate 3-epimerase | D-ribulose 5-phosphate <-> D-xylulose 5-phosphate | system | 5.1.3.1 | rpe | -

Genes: WP_003097959.1, eno, rpe, WP_037621453.1, WP_003092634.1

Subsystem: Rubisco shunt